One subsystem of 359787.11 (emmamglass/PATHGENN), a genome-scale metabolic model of Staphylococcus aureus subsp. aureus JH1: 17 reactions and 23 genes.
The model file names no subsystems; reactions are grouped by the subsystem or pathway that their identifiers have in BiGG, VMH, KEGG or MetaCyc, so a group may be only a fragment of its pathway.
Gene identifiers with a prefix, such as let:O77CONTIG1_03057, appear to be sequence matches in KEGG and can belong to other species.

1. (S)-1-Pyrroline-5-Carboxylate:Nadp+ Oxidoreductase, EC 1.5.1.12
   2 H2O + NADP + 1-Pyrroline-5-carboxylate <-> NADPH + L-Glutamate + H+  (cytosol)
   Genes: let:O77CONTIG1_03057 or sau:SA2341

2. 1-Pyrroline-5-Carboxylate Dehydrogenase, EC 1.5.1.12
   2 H2O + NAD + 1-Pyrroline-5-carboxylate <-> NADH + L-Glutamate + H+  (cytosol)
   Genes: let:O77CONTIG1_03057 or sau:SA2341

3. GOGAT, EC 1.4.1.13
   NADP + 2 L-Glutamate <-> NADPH + 2-Oxoglutarate + L-Glutamine + H+  (cytosol)
   Genes: sau:SA0431 or sah:SaurJH1_0506

4. Glutamate Dehydrogenase 2, EC 1.4.1.3, 1.4.1.4
   H2O + NADP + L-Glutamate <-> NADPH + NH3 + 2-Oxoglutarate + H+  (cytosol)
   Genes: sau:SA0431 or sah:SaurJH1_0506

5. Gaba Transaminase, EC 2.6.1.19
   2-Oxoglutarate + GABA <-> 4-Oxobutanoate + L-Glutamate  (cytosol)
   Genes: sau:SA2397

6. Glutamate-Ammonia Ligase, EC 6.3.1.2
   ATP + NH3 + L-Glutamate -> ADP + Phosphate + L-Glutamine + H+  (cytosol)
   Genes: sau:SA1150

7. GLUN, EC 3.5.1.2, 3.5.1.38, 6.3.5.4
   H2O + L-Glutamine -> NH3 + L-Glutamate  (cytosol)
   Genes: haxi:HAALTHF_04080n or aarg:Aargi30884_09510 or sau:SA1045 or sau:SA1046

8. 2-oxoglutarate-glutamate aminotransferase, EC 2.6.1.1
   2-Oxoglutarate + L-Aspartate <-> L-Glutamate + Oxaloacetate  (cytosol)
   Genes: tphg:FUT81_09625

9. Glucosamine--Fructose-6-Phosphate Aminotransferase (Isomerizing), EC 2.6.1.16
   L-Glutamine + D-fructose-6-phosphate <-> L-Glutamate + D-Glucosamine phosphate  (cytosol)
   Genes: sau:SA1959

10. L-Glutamate:NAD+ oxidoreductase (deaminating), EC 1.4.1.2, 1.4.1.3, 1.4.1.4
   H2O + NAD + L-Glutamate <-> NADH + NH3 + 2-Oxoglutarate + H+  (cytosol)
   Genes: sau:SA0819

11. 2-Oxoglutaramate amidohydrolase, EC 3.5.1.-, 3.5.1.111, 3.5.1.3
   2-Oxoglutaramate + H2O <-> NH3 + 2-Oxoglutarate  (cytosol)
   Genes: sau:SA1841

12. 2-Oxosuccinamate amidohydrolase, EC 3.5.1.-, 3.5.1.3
   2-Oxosuccinamate + H2O <-> NH3 + Oxaloacetate  (cytosol)
   Genes: sau:SA1841

13. L-Alanine:NAD+ oxidoreductase (deaminating), EC 1.4.1.1
   H2O + NAD + L-Alanine <-> NADH + NH3 + Pyruvate + H+  (cytosol)
   Genes: ave:Arcve_0937 or sau:SA1272 or sah:SaurJH1_1800

14. Alanine--Glyoxylate Aminotransferase, EC 2.6.1.44
   L-Alanine + Glyoxalate <-> Pyruvate + Glycine  (cytosol)
   Genes: zdf:AN401_02935

15. ASNN, EC 3.5.1.1, 3.5.1.38
   L-Asparagine + H2O -> NH3 + L-Aspartate  (cytosol)
   Genes: lec:LGMK_02530 or sau:SA1310

16. ARGSS, EC 6.3.4.5
   ATP + L-Aspartate + Citrulline -> L-Argininosuccinate + PPi + AMP + 2 H+  (cytosol)
   Genes: sau:SA0822

17. 2-(Nomega-L-arginino)succinate arginine-lyase (fumarate-forming), EC 4.3.2.1
   L-Argininosuccinate <-> L-Arginine + Fumarate  (cytosol)
   Genes: cbol:CGC65_22565 or sau:SA0821

Subsystem: Alanine, aspartate and glutamate metabolism